Model Exported from COBRA Toolbox (hongzhonglu/yeast_GEM_multi_omics_analysis): Biosynthesis of unsaturated fatty acids
Organism: Saccharomyces cerevisiae S288C
10 reactions and 2 genes.

1. B-ketoacyl-CoA reductase ((S)-3-hydroxytetradecanoyl-CoA) (r_2161)
   H+ + 3-oxotetradecanoyl-CoA + NADPH → NADP(+) + (S)-3-hydroxytetradecanoyl-CoA  (cytoplasm)
   Genes: IFA38 [YBR159W]

2. B-ketoacyl-CoA reductase ((S)-3-hydroxypalmitoyl-CoA) (r_2162)
   H+ + 3-oxopalmitoyl-CoA + NADPH → NADP(+) + (S)-3-hydroxypalmitoyl-CoA  (cytoplasm)
   Genes: IFA38 [YBR159W]

3. B-ketoacyl-CoA reductase (3-hydroxyoctadecanoyl-CoA) (r_2163)
   H+ + 3-oxooctadecanoyl-CoA + NADPH → NADP(+) + 3-hydroxyoctadecanoyl-CoA  (cytoplasm)
   Genes: IFA38 [YBR159W]

4. B-ketoacyl-CoA reductase (3-hydroxyicosanoyl-CoA) (r_2164)
   H+ + 3-oxoicosanoyl-CoA + NADPH → NADP(+) + 3-hydroxyicosanoyl-CoA  (cytoplasm)
   Genes: IFA38 [YBR159W]

5. B-ketoacyl-CoA reductase (3-hydroxydocosanoyl-CoA) (r_2165)
   H+ + 3-oxodocosanoyl-CoA + NADPH → NADP(+) + 3-hydroxydocosanoyl-CoA  (cytoplasm)
   Genes: IFA38 [YBR159W]

6. B-ketoacyl-CoA reductase (3-hydroxytetracosanoyl-CoA) (r_2166)
   H+ + 3-oxotetracosanoyl-CoA + NADPH → NADP(+) + 3-hydroxytetracosanoyl-CoA  (cytoplasm)
   Genes: IFA38 [YBR159W]
   Note: MetaNetX ID curated (PR #220)

7. B-ketoacyl-CoA reductase ((S)-3-hydroxyhexacosanoyl-CoA) (r_2167)
   H+ + 3-oxohexacosanoyl-CoA + NADPH → NADP(+) + (S)-3-hydroxyhexacosanoyl-CoA  (cytoplasm)
   Genes: IFA38 [YBR159W]

8. palmitoyl-CoA desaturase (n-C16:0CoA -> n-C16:1CoA), ER membrane (r_2182)
   H+ + palmitoyl-CoA + oxygen + NADH → 2 H2O + palmitoleoyl-CoA(4-) + NAD  (cytoplasm)
   Genes: OLE1 [YGL055W]

9. stearoyl-CoA desaturase (n-C18:0CoA -> n-C18:1CoA), ER membrane (r_2183)
   H+ + stearoyl-CoA + oxygen + NADH → 2 H2O + NAD + oleoyl-CoA  (cytoplasm)
   Genes: OLE1 [YGL055W]

10. palmitoyl-CoA hydrolase (r_4583)
   H2O + trans-2,cis-9-octadecadienoyl-CoA → coenzyme A + H+ + (9Z,12Z)-octadecadienoate  (cytoplasm)
   Note: metabolites observed in metabolomics data (PR #156)